Citric acid cycle in Escherichia coli KTE147
Subsystem of AGORA2 Escherichia coli KTE147, a genome-scale metabolic model of Escherichia coli KTE147, version 2.01. It holds 26 reactions and 42 genes.

reaction | equation | compartment | EC | gene rule | PMID
aconitase (half-reaction A, Citrate hydro-lyase) | Citrate <=> cis-Aconitate + Water | cytosol | 4.2.1.3 | A313_RS06465 or (A313_RS00570 and A313_RS00570) | -
aconitase (half-reaction B, Isocitrate hydro-lyase) | cis-Aconitate + Water <=> Isocitrate | cytosol | 4.2.1.3 | A313_RS06465 or (A313_RS00570 and A313_RS00570) | -
isocitrate dehydrogenase NAD irreversible | Isocitrate + Nicotinamide adenine dinucleotide => 2-Oxoglutarate + Carbon dioxide + Nicotinamide adenine dinucleotide - reduced | cytosol | - | - | -
2-oxoglutarate dehydrogenase | 2-Oxoglutarate + proton + Thiamine diphosphate => 3-Carboxy-1-hydroxypropyl-ThPP + Carbon dioxide | cytosol | 1.2.4.2 | 1182726.3.3443_13.peg or 1182726.3.4020_11.peg or 1182726.3.4021_12.peg | -
3-Carboxy-1-hydroxypropyl-ThPP:lipoamide | 3-Carboxy-1-hydroxypropyl-ThPP + lipoamide <=> S-Succinyldihydrolipoamide + Thiamine diphosphate | cytosol | 1.2.4.2 | 1182726.3.3443_13.peg or 1182726.3.4020_11.peg or 1182726.3.4021_12.peg | -
Isocitrate Dehydrogenase (NADP) | Isocitrate + Nicotinamide adenine dinucleotide phosphate => 2-Oxoglutarate + Carbon dioxide + Nicotinamide adenine dinucleotide phosphate - reduced | cytosol | 1.1.1.42 | 1182726.3.4435_7.peg or 1182726.3.4500_7.peg | -
Isocitrate lyase | Isocitrate => glyoxylate + Succinate | cytosol | 4.1.3.1 | 1182726.3.2856_41.peg | -
succinate dehydrogenase | Flavin adenine dinucleotide oxidized + Succinate => Flavin adenine dinucleotide reduced + Fumarate | cytosol | - | - | -
fumarate reductase | Fumarate + Menaquinol 8 => Menaquinone 8 + Succinate | cytosol | 1.3.99.1 | 1182726.3.3006_26.peg or 1182726.3.3007_24.peg or 1182726.3.3009_22.peg | -
Malate dehydrogenase (menaquinone 8 as acceptor) | L-malate + Menaquinone 8 => Menaquinol 8 + Oxaloacetate | cytosol | 1.1.5.4 | 1182726.3.1026_40.peg | -
Malate Dehydrogenase | L-malate + Nicotinamide adenine dinucleotide <=> proton + Nicotinamide adenine dinucleotide - reduced + Oxaloacetate | cytosol | 1.1.1.299, 1.1.1.37 | 1182726.3.2046_38.peg or 1182726.3.4103_38.peg | -
ITP oxaloacetate carboxy lyase adding ITP phosphoenolpyruvate forming, irreversible | ITP(3-) + Oxaloacetate => Carbon dioxide + IDP(3-) + Phosphoenolpyruvate | cytosol | - | A313_RS11040 | -
Oxaloacetate synthase, reversible | Citrate + Coenzyme A + proton <=> Acetyl-CoA + Water + Oxaloacetate | cytosol | 2.3.3.1, 2.3.3.3, 4.1.3.7 | 1182726.3.4014.peg | -
phosphoenolpyruvate carboxykinase | ATP + Oxaloacetate => ADP + Carbon dioxide + Phosphoenolpyruvate | cytosol | 4.1.1.49 | A313_RS12275 | -
succinate dehydrogenase (irreversible) (menaquinone8) | Menaquinone 8 + Succinate => Fumarate + Menaquinol 8 | cytosol | - | 1182726.3.4016_29.peg or 1182726.3.4017_33.peg or 1182726.3.4018_27.peg | -
fumarate reductase | 2-Demethylmenaquinol 8 + Fumarate => 2-Demethylmenaquinone 8 + Succinate | cytosol | 1.3.99.1 | 1182726.3.3006_26.peg or 1182726.3.3007_24.peg or 1182726.3.3009_22.peg | -
succinate dehydrogenase (irreversible) | Ubiquinone-8 + Succinate => Fumarate + Ubiquinol-8 | cytosol | 1.3.5.2 | 1182726.3.4016_29.peg or 1182726.3.4017_33.peg or 1182726.3.4018_27.peg | -
fumarate reductase | Fumarate + Ubiquinol-8 => Ubiquinone-8 + Succinate | cytosol | 1.3.99.1 | - | -
succinyl-CoA synthetase (ADP-forming) | ATP + Coenzyme A + Succinate <=> ADP + hydrogenphosphate + Succinyl-CoA | cytosol | 6.2.1.5 | 1182726.3.4022_21.peg or 1182726.3.4023_20.peg | -
succinyl-CoA:enzyme N6-(dihydrolipoyl)lysine S-succinyltransferase, irreversible | dihydrolipoamide + Succinyl-CoA => S-Succinyldihydrolipoamide + Coenzyme A | cytosol | - | 1182726.3.3443_13.peg or 1182726.3.4020_11.peg or 1182726.3.4021_12.peg | -
Fumarase | Fumarate + Water <=> L-malate | cytosol | 4.2.1.2 | 1182726.3.2974_35.peg or 1182726.3.2992_36.peg or 1182726.3.4027_37.peg or 1182726.3.430_36.peg or 1182726.3.431_34.peg | -
(S)-Malate:FAD oxidoreductase, irreversible | Flavin adenine dinucleotide oxidized + L-malate => Flavin adenine dinucleotide reduced + Oxaloacetate | cytosol | - | WP_000758076.1 or A313_RS17945 | -
Malate dehydrogenase (ubiquinone 8 as acceptor) | L-malate + Ubiquinone-8 => Oxaloacetate + Ubiquinol-8 | cytosol | 1.1.5.4 | 1182726.3.1026_40.peg | -
malic enzyme (NAD) | L-malate + Nicotinamide adenine dinucleotide => Carbon dioxide + Nicotinamide adenine dinucleotide - reduced + Pyruvate | cytosol | 1.1.1.38 | WP_000433462.1 or A313_RS21340 | -
Citrate Lyase | Citrate => Acetate + Oxaloacetate | cytosol | 4.1.3.6 | A313_RS04115 or (A313_RS04120 or WP_000192239.1) or A313_RS04110 | -
succinate dehyrdogenase | Flavin adenine dinucleotide reduced + Ubiquinone-8 <=> Flavin adenine dinucleotide oxidized + Ubiquinol-8 | cytosol | 1.3.99.1 | ((A313_RS03700 or A313_RS08465) and (WP_000775538.1 or A313_RS08460 or A313_RS03705)) or A313_RS03715 or A313_RS03710 | -